One subsystem of 1263011.0 (lanl/friendlyNets), a genome-scale metabolic model of Firmicutes bacterium CAG:238: 6 reactions and 5 genes.
The model file names no subsystems; reactions are grouped by the subsystem or pathway that their identifiers have in BiGG, VMH, KEGG or MetaCyc, so a group may be only a fragment of its pathway.

1. sn-Glycero-3-phosphocholine glycerophosphohydrolase, EC 3.1.4.2, 3.1.4.46
   Glycerophosphocholine + H2O -> Choline + H+ + Glycerol-3-phosphate  (cytosol)
   Genes: CDA90509.1

2. sn-Glycerol-3-phosphate:NADP+ 2-oxidoreductase, EC 1.1.1.94
   NADP + Glycerol-3-phosphate <-> Glycerone-phosphate + NADPH + H+  (cytosol)
   Genes: CDA92287.1

3. sn-Glycerol-3-phosphate:NAD+ 2-oxidoreductase, EC 1.1.1.8, 1.1.1.94
   NAD + Glycerol-3-phosphate <-> NADH + H+ + Glycerone-phosphate  (cytosol)
   Genes: CDA92287.1

4. CDPglycerol phosphoglycerohydrolase, EC 3.6.1.16
   CMP + 2 H+ + Glycerol-3-phosphate -> H2O + CDPglycerol  (cytosol)

5. sn-Glycero-3-phosphoethanolamine glycerophosphohydrolase, EC 3.1.4.2, 3.1.4.46
   H2O + Glycerophosphoethanolamine -> H+ + Glycerol-3-phosphate + Aminoethanol  (cytosol)
   Genes: CDA90509.1

6. ethanolamine ammonia-lyase (acetaldehyde-forming), EC 4.3.1.7
   Aminoethanol -> Acetaldehyde + NH3  (cytosol)
   Genes: CDA91267.1 or CDA91273.1 or CDA91271.1

Subsystem: Glycerophospholipid metabolism